AGORA2 Ureaplasma parvum serovar 6 str ATCC 27818: Nucleotide interconversion
Organism: Ureaplasma parvum serovar 6 str ATCC 27818
35 reactions and 20 genes.

1. deoxycytidine kinase (ADAD), EC 2.7.1.74
   ATP + Deoxycytidine <-> ADP + dCMP + H+  (cytosol)

2. Cytidylate Kinase (dCMP) (CYTK2), EC 2.7.4.13, 2.7.4.14, 2.7.4.25
   ATP + dCMP <-> ADP + dCDP  (cytosol)
   Genes: UPA6_RS02085 or WP_006688521.1
   Rhea 25097; KEGG R01665; MetaNetX MNXR97053

3. adenylate kinase (dCTP) (ADK8)
   AMP + dCTP <-> ADP + dCDP  (cytosol)
   Genes: 519851.4.506_17.peg

4. Adenylate Kinase (ADK1), EC 2.7.4.3
   AMP + ATP <-> 2 ADP  (cytosol)
   Genes: 519851.4.506_17.peg
   Rhea 12976; KEGG R00127; MetaNetX MNXR95450

5. adenylate kinase (dTTP) (ADK10)
   AMP + dTTP <-> ADP + dTDP  (cytosol)
   Genes: 519851.4.506_17.peg

6. adenylate kinase (dUTP) (ADK11)
   AMP + dUTP <-> ADP + dUDP  (cytosol)
   Genes: 519851.4.506_17.peg

7. ATP:dUMP Phosphotransferase (URIDK3), EC 3.2.1.18
   ATP + dUMP <-> ADP + dUDP  (cytosol)
   Genes: WP_006688865.1 or UPA6_RS02795
   MetaNetX MNXR70065

8. adenylate kinase (Inorganic triphosphate) (ADK2), EC 2.7.4.3
   AMP + triphosphate(5-) <-> ADP + Diphosphate  (cytosol)
   Genes: WP_006688832.1 or UPA6_RS02600
   MetaNetX MNXR480

9. Adentylate Kinase (GTP) (ADK3), EC 2.7.4.10, 2.7.4.4
   AMP + GTP <-> ADP + GDP  (cytosol)
   Genes: 519851.4.506_17.peg
   MetaNetX MNXR95452

10. adenylate kinase (dATP) (ADK7)
   AMP + dATP <-> ADP + dADP  (cytosol)
   Genes: 519851.4.506_17.peg

11. guanylate kinase (GMPdATP) (GK2), EC 2.7.4.8
   dATP + GMP <-> dADP + GDP  (cytosol)
   Genes: UPA6_RS02795 or WP_006688865.1
   MetaNetX MNXR69139

12. ATP:AMP Phosphotransferase Ec:2.7.4.11 (r0345)
   ATP + dAMP(2-) <-> ADP + dADP  (cytosol)
   Genes: WP_006688832.1 or UPA6_RS02600
   MetaNetX MNXR68634

13. adenylate kinase (dGTP) (ADK9)
   AMP + dGTP <-> ADP + dGDP  (cytosol)
   Genes: 519851.4.506_17.peg

14. Deoxyguanylate Kinase (dGMP:ATP) (DGK1), EC 2.7.4.12, 2.7.4.13, 2.7.4.8
   ATP + dGMP <-> ADP + dGDP  (cytosol)
   Genes: (WP_006688865.1 or UPA6_RS02795) or (UPA6_RS02795 or WP_006688865.1)
   Rhea 12700; KEGG R02090; MetaNetX MNXR97320

15. 3, 5-Bisphosphate Nucleotidase (BPNT), EC 3.1.3.7, 3.1.3.97
   H2O + adenosine 3,5-bismonophosphate(4-) -> AMP + phosphate  (cytosol)
   Rhea 10043; KEGG R00188; MetaNetX MNXR96321

16. CTP Synthase (NH3) (CTPS1), EC 6.3.4.2
   ATP + Ammonium + UTP -> ADP + CTP + 2 H+ + phosphate  (cytosol)
   Genes: WP_006688841.1 or UPA6_RS02425
   Rhea 16600; KEGG R00571; MetaNetX MNXR96944

17. adenylate kinase (CTP) (ADK5)
   AMP + CTP <-> ADP + CDP  (cytosol)
   Genes: 519851.4.506_17.peg

18. Cytidylate Kinase (CMP) (CYTK1), EC 2.7.4.14, 2.7.4.25
   ATP + CMP <-> ADP + CDP  (cytosol)
   Genes: WP_006688521.1 or UPA6_RS02085
   Rhea 11603; KEGG R00512; MetaNetX MNXR97047

19. ATPcytidine 5-Phosphotransferase (CYTDK1), EC 2.7.1.213, 2.7.1.48
   ATP + Cytidine -> ADP + CMP + H+  (cytosol)
   Genes: WP_006688441.1 or UPA6_RS02135
   Rhea 24677; KEGG R00513; MetaNetX MNXR97041

20. cytidine kinase (GTP) (CYTDK2), EC 2.7.1.213, 2.7.1.48
   Cytidine + GTP -> CMP + GDP + H+  (cytosol)
   Genes: WP_006688441.1 or UPA6_RS02135
   Rhea 28165; KEGG R00517; MetaNetX MNXR97042

21. ITPcytidine 5-phosphotransferase (CYTDK3), EC 2.7.4.14
   Cytidine + ITP(3-) -> CMP + H+ + IDP(3-)  (cytosol)
   Genes: UPA6_RS02085 or WP_006688521.1
   MetaNetX MNXR73711

22. UTPcytidine 5-phosphotransferase (CYTDK4), EC 2.7.1.48
   Cytidine + UTP -> CMP + H+ + UDP  (cytosol)
   Genes: WP_006688441.1 or UPA6_RS02135
   MetaNetX MNXR73672

23. Deoxyadenosine Kinase (DADNK), EC 2.7.1.145, 2.7.1.74, 2.7.1.76
   ATP + 2-deoxyadenosine -> ADP + dAMP(2-) + H+  (cytosol)
   Genes: UPA6_RS00145 and UPA6_RS00145
   Rhea 23455; KEGG R02089; MetaNetX MNXR97079

24. Deoxyuridine Kinase (ATP:Deoxyuridine) (DURIK1), EC 2.7.1.145, 2.7.1.21
   ATP + Deoxyuridine -> ADP + dUMP + H+  (cytosol)
   Genes: WP_006688765.1 or UPA6_RS00630
   Rhea 28209; KEGG R02099; MetaNetX MNXR97817

25. Deoxyuridine Phosphorylase (DURIPP), EC 2.4.2.1, 2.4.2.2, 2.4.2.3, 2.4.2.4
   Deoxyuridine + phosphate <-> 2-Deoxy-D-ribose 1-phosphate + uracil  (cytosol)
   Genes: UPA6_RS02440 or UPA6_RS01945 or WP_006688887.1
   Rhea 22827; KEGG R02484; MetaNetX MNXR97818

26. Guanylate Kinase (GMP:ATP) (GK1), EC 2.7.4.8
   ATP + GMP <-> ADP + GDP  (cytosol)
   Genes: (UPA6_RS02795 or WP_006688865.1) or (UPA6_RS02795 or WP_006688865.1)
   Rhea 20783; KEGG R00332; MetaNetX MNXR100144

27. Inosine hydrolase (INSH), EC 3.2.2.8
   H2O + Inosine -> Hypoxanthine + D-ribose  (cytosol)
   Genes: WP_006688737.1
   MetaNetX MNXR69281

28. ATP:nucleoside-phosphate phosphotransferase (NPPH)
   ATP + Nucleoside phosphate <-> ADP + Nucleoside diphosphate  (cytosol)
   Genes: UPA6_RS02795 or WP_006688865.1

29. Purine-Nucleoside Phosphorylase (Adenosine) (PUNP1), EC 2.4.2.1
   Adenosine + phosphate <-> Adenine + alpha-D-Ribose 1-phosphate  (cytosol)
   Genes: UPA6_RS02440 or WP_006688887.1
   Rhea 27645; KEGG R01561; MetaNetX MNXR103343

30. Purine-Nucleoside Phosphorylase (Xanthosine) (PUNP7), EC 2.4.2.-, 2.4.2.1
   phosphate + xanthosine <-> alpha-D-Ribose 1-phosphate + Xanthine  (cytosol)
   Genes: UPA6_RS02440 or WP_006688887.1
   Rhea 27641; KEGG R02297; MetaNetX MNXR103349

31. Thymidine Kinase (ATP:Thymidine) (TMDK1), EC 2.7.1.145, 2.7.1.21
   ATP + Thymidine -> ADP + dTMP + H+  (cytosol)
   Genes: UPA6_RS00630 or WP_006688765.1
   KEGG R01567; MetaNetX MNXR104885

32. DTMP Kinase (DTMPK), EC 2.7.4.12, 2.7.4.13, 2.7.4.9
   ATP + dTMP -> ADP + dTDP  (cytosol)
   Genes: WP_006688582.1 or UPA6_RS00480
   Rhea 13520; KEGG R02094; MetaNetX MNXR97804

33. UMP Kinase (UMPK), EC 2.7.4.14, 2.7.4.22, 2.7.4.4
   ATP + UMP <-> ADP + UDP  (cytosol)
   Genes: (WP_006688832.1 or UPA6_RS02600) or (UPA6_RS02795 or WP_006688865.1)
   KEGG R00158; MetaNetX MNXR105118

34. Uridine triphosphate:AMP phosphotransferase (UTPATPT), EC 2.7.4.10
   AMP + UTP <-> ADP + UDP  (cytosol)
   Genes: 519851.4.506_17.peg
   MetaNetX MNXR73615

35. ATP:Deoxyguanosine 5-Phosphotransferase (r0456), EC 2.7.1.113
   ATP + Deoxyguanosine -> ADP + dGMP + H+  (cytosol)
   Genes: (UPA6_RS00145 and UPA6_RS00145) or UPA6_RS00145
   MetaNetX MNXR1527

Genes: 519851.4.506_17.peg, WP_006688832.1, UPA6_RS02600, WP_006688841.1, UPA6_RS02425, WP_006688441.1, UPA6_RS02135, UPA6_RS02085, WP_006688521.1, UPA6_RS00145, WP_006688865.1, UPA6_RS02795, WP_006688582.1, UPA6_RS00480, WP_006688765.1, UPA6_RS00630, UPA6_RS02440, UPA6_RS01945, WP_006688887.1, WP_006688737.1